A KEGG organism pathway
Organism: Brucella abortus bv. 6 870 (Prokaryotes > Bacteria > Alphaproteobacteria > Brucella)
The steps and any description are KEGG's general ones. This genome's genes are matched to them by orthology.

Reaction sequence 1:
Step 1: L-Aspartate => 4-Phospho-L-aspartate. ATP + L-Aspartate <=> ADP + 4-Phospho-L-aspartate (R00480, EC 2.7.2.4). Catalysed by aspartate kinase: DO74_71.
Step 2: 4-Phospho-L-aspartate => L-Aspartate 4-semialdehyde. L-Aspartate 4-semialdehyde + Orthophosphate + NADP+ <=> 4-Phospho-L-aspartate + NADPH + H+ (R02291, EC 1.2.1.11). Catalysed by aspartate-semialdehyde dehydrogenase: asd (DO74_2761).
Step 3: L-Aspartate 4-semialdehyde <=> L-Homoserine. L-Homoserine + NAD+ <=> L-Aspartate 4-semialdehyde + NADH + H+ (R01773, EC 1.1.1.3). Catalysed by homoserine dehydrogenase: DO74_621. Alternatively: L-Homoserine + NADP+ <=> L-Aspartate 4-semialdehyde + NADPH + H+ (R01775, EC 1.1.1.3). Catalysed by homoserine dehydrogenase: DO74_621.
Step 4: L-Homoserine => O-Phospho-L-homoserine. ATP + L-Homoserine <=> ADP + O-Phospho-L-homoserine (R01771, EC 2.7.1.39). Catalysed by homoserine kinase type II: thrB (DO74_1379).
Step 5: O-Phospho-L-homoserine => L-Threonine. O-Phospho-L-homoserine + H2O <=> L-Threonine + Orthophosphate (R01466, EC 4.2.3.1). Catalysed by threonine synthase: thrC (DO74_1371).

Reaction sequence 2:
Step 1: 3-Phospho-D-glycerate <=> 3-Phosphonooxypyruvate. 3-Phospho-D-glycerate + NAD+ <=> 3-Phosphonooxypyruvate + NADH + H+ (R01513, EC 1.1.1.95). Catalysed by D-3-phosphoglycerate dehydrogenase / 2-oxoglutarate reductase: serA (DO74_238), DO74_3161.
Step 2: 3-Phosphonooxypyruvate <=> O-Phospho-L-serine. O-Phospho-L-serine + 2-Oxoglutarate <=> 3-Phosphonooxypyruvate + L-Glutamate (R04173, EC 2.6.1.52). Catalysed by phosphoserine aminotransferase: DO74_236.
Step 3: O-Phospho-L-serine => L-Serine. O-Phospho-L-serine + H2O <=> L-Serine + Orthophosphate (R00582, EC 3.1.3.3). Catalysed by phosphoserine phosphatase: serB (DO74_512).

Reaction sequence 3:
Step 1: Choline => Betaine aldehyde. Choline + Acceptor <=> Betaine aldehyde + Reduced acceptor (R01025, EC 1.1.99.1). Catalysed by choline dehydrogenase: DO74_1309.
Step 2: Betaine aldehyde => Betaine. Betaine aldehyde + NAD+ + H2O <=> Betaine + NADH + 2 H+ (R02565, EC 1.2.1.8). Catalysed by betaine-aldehyde dehydrogenase: betB (DO74_1310). Alternatively: Betaine aldehyde + NADP+ + H2O <=> Betaine + NADPH + 2 H+ (R02566, EC 1.2.1.8). Catalysed by betaine-aldehyde dehydrogenase: betB.

Reaction sequence 4:
Step 1: Glycine + Lipoylprotein <=> [Protein]-S8-aminomethyldihydrolipoyllysine + CO2 (R03425, EC 1.4.4.2). Catalysed by glycine cleavage system P protein (glycine dehydrogenase): gcvP (DO74_2910).
Step 2: [Protein]-S8-aminomethyldihydrolipoyllysine + Tetrahydrofolate <=> Dihydrolipoylprotein + 5,10-Methylenetetrahydrofolate + Ammonia (R04125, EC 2.1.2.10). Catalysed by glycine cleavage system T protein (aminomethyltransferase): gcvT (DO74_2908).
Step 3: Dihydrolipoylprotein => Lipoylprotein. Dihydrolipoylprotein + NAD+ <=> Lipoylprotein + NADH + H+ (R03815, EC 1.8.1.4). Catalysed by dihydrolipoyl dehydrogenase: lpdA (DO74_26), lpdA (DO74_3095), lpdA (DO74_758).
Step 4: From the substrate of step 2: Glycine + Tetrahydrofolate => Ammonia + 5,10-Methylenetetrahydrofolate. Glycine + Tetrahydrofolate + NAD+ <=> 5,10-Methylenetetrahydrofolate + Ammonia + CO2 + NADH + H+ (R01221, EC 1.4.1.27). Catalysed by glycine cleavage system P protein (glycine dehydrogenase): gcvP; dihydrolipoyl dehydrogenase: lpdA; glycine cleavage system T protein (aminomethyltransferase): gcvT; glycine cleavage system H protein: gcvH (DO74_2909).

Reaction sequence 5 (genes listed for only part of it):
Step 1: Betaine => N,N-Dimethylglycine. Betaine + NADH + H+ + Oxygen <=> N,N-Dimethylglycine + NAD+ + Formaldehyde + H2O (R13016, EC 1.14.13.251). Catalysed by glycine betaine monooxygenase A: DO74_447; glycine betaine monooxygenase B: DO74_446.
Step 2: N,N-Dimethylglycine => Sarcosine. Reaction R01564 or R01565 or R13028. No gene is listed for this step.
Step 3: Sarcosine => Glycine. Sarcosine + H2O + Oxygen <=> Glycine + Formaldehyde + Hydrogen peroxide (R00610, EC 1.5.3.1). Catalysed by sarcosine oxidase, subunit alpha: DO74_1638, DO74_1639, DO74_1640; sarcosine oxidase, subunit beta: DO74_1642; sarcosine oxidase, subunit delta: soxD (DO74_1641); sarcosine oxidase, subunit gamma: DO74_1636. Alternatively: Sarcosine + Tetrahydrofolate + Oxygen <=> Glycine + 5,10-Methylenetetrahydrofolate + Hydrogen peroxide (R12967, EC 1.5.3.24). Catalysed by sarcosine oxidase, subunit alpha: DO74_1638, DO74_1639, DO74_1640; sarcosine oxidase, subunit beta: DO74_1642; sarcosine oxidase, subunit delta: soxD; sarcosine oxidase, subunit gamma: DO74_1636.
Step 4: Glycine <=> L-Serine. 5,10-Methylenetetrahydrofolate + Glycine + H2O <=> Tetrahydrofolate + L-Serine (R00945, EC 2.1.2.1). Catalysed by glycine hydroxymethyltransferase: DO74_1107.
Step 5: L-Serine => Pyruvate. L-Serine <=> Pyruvate + Ammonia (R00220, EC 4.3.1.17, 4.3.1.19). Catalysed by L-serine dehydratase: DO74_713; threonine dehydratase: ilvA (DO74_835).

Further reactions:
- L-Threonine <=> Glycine. L-Threonine <=> Glycine + Acetaldehyde (R00751, EC 4.1.2.48). Catalysed by threonine aldolase: psald (DO74_2394).
- Glycine => 5-Aminolevulinate. Succinyl-CoA + Glycine <=> 5-Aminolevulinate + CoA + CO2 (R00830, EC 2.3.1.37). Catalysed by 5-aminolevulinate synthase: hemA (DO74_1520).
- Glycine <=> L-Allothreonine. L-Allothreonine <=> Glycine + Acetaldehyde (R06171, EC 4.1.2.48). Catalysed by threonine aldolase: psald.
- L-Threonine => 2-Oxobutanoate. L-Threonine <=> 2-Oxobutanoate + Ammonia (R00996, EC 4.3.1.19). Catalysed by threonine dehydratase: ilvA.
- L-Serine => Phosphatidylserine. CDP-diacylglycerol + L-Serine <=> CMP + Phosphatidylserine (R01800, EC 2.7.8.8). Catalysed by CDP-diacylglycerol---serine O-phosphatidyltransferase: pssA (DO74_1408).
- L-Serine => L-Tryptophan. L-Serine + Indoleglycerol phosphate <=> L-Tryptophan + D-Glyceraldehyde 3-phosphate + H2O (R02722, EC 4.2.1.20). Catalysed by tryptophan synthase alpha chain: trpA (DO74_1936); tryptophan synthase beta chain: trpB (DO74_1934).
- D-Glycerate <=> Hydroxypyruvate. D-Glycerate + NAD+ <=> Hydroxypyruvate + NADH + H+ (R01388, EC 1.1.1.81). Catalysed by glyoxylate/hydroxypyruvate reductase: DO74_1855.
- D-Glycerate <=> Hydroxypyruvate. D-Glycerate + NADP+ <=> Hydroxypyruvate + NADPH + H+ (R01392, EC 1.1.1.79, 1.1.1.81). Catalysed by glyoxylate/hydroxypyruvate reductase: DO74_1855.
- D-Glycerate => 2-Phospho-D-glycerate. D-Glycerate + ATP <=> 2-Phospho-D-glycerate + ADP (R08572, EC 2.7.1.165). Catalysed by glycerate 2-kinase: DO74_1486.
- 2-Phospho-D-glycerate <=> 3-Phospho-D-glycerate (R01518, EC 5.4.2.11). Catalysed by 2,3-bisphosphoglycerate-dependent phosphoglycerate mutase: gpm1 (DO74_2598).

The pathway described above: Glycine, serine and threonine metabolism - Brucella abortus bv. 6 870
KEGG pathway babr00260
Class: Metabolism > Amino acid metabolism

Modules complete in this genome:
- Serine biosynthesis, glycerate-3P => serine (M00020)
- Threonine biosynthesis, aspartate => homoserine => threonine (M00018)
- Betaine biosynthesis, choline => betaine (M00555)
- Glycine cleavage system (M00621)
